# De Novo Triacylglycerol Biosynthesis TG(22:0/20:3(8Z,11Z,14Z)/20:3(8Z,11Z,14Z)) (PW162983)

Organism: Bos taurus
Category: Metabolic
Propagated by homology from PW037148

## Description
A triglyceride (TG, triacylglycerol, TAG, or triacylglyceride) is an ester derived from glycerol and three fatty acids. Triglycerides are the main constituents of body fat in humans and other animals, as well as vegetable fat. They are also present in the blood to enable the bidirectional transference of adipose fat and blood glucose from the liver, and are a major component of human skin oils. (Wikipedia) De novo biosynthesis of triglycerides is also known as the phosphatidic acid pathway, and it is mainly associated with the liver and adipose tissue. All membrane-localized enzymes are coloured dark green in the image. First, dihydroxyacetone phosphate (or glycerone phosphate) from glycolysis is used by the cytosolic enzyme glycerol-3-phosphate dehydrogenase [NAD(+)] to synthesize sn-glycerol 3-phosphate. Second, the mitochondrial outer membrane enzyme glycerol-3-phosphate acyltransferase esterifies an acyl-group to the sn-1 position of sn-glycerol 3-phosphate to form 1-acyl-sn-glycerol 3-phosphate (lysophosphatidic acid or LPA). The next three steps are localized to the endoplasmic reticulum membrane. The enzyme 1-acyl-sn-glycerol-3-phosphate acyltransferase converts LPA into phosphatidic acid (1,2-diacyl-sn-glycerol 3-phosphate) by esterifying an acyl-group to the sn-2 position of the glycerol backbone. Next, magnesium-dependent phosphatidate phosphatase catalyzes the conversion of phosphatidic acid into diacylglycerol. Last, the enzyme diacylglycerol O-acyltransferase synthesizes triacylglycerol from diacylglycerol and a fatty acyl-CoA.

## Proteins
Glycerol-3-phosphate dehydrogenase [NAD(+)], cytoplasmic (GPD1, Q5EA88)

## Metabolites
Coenzyme A; DG(22:0/20:3(8Z,11Z,14Z)/0:0); Dihomo-γ-Linolenoyl-CoA; Dihydroxyacetone phosphate; Docosanoyl-CoA; Glycerol 3-phosphate; Hydrogen Ion; LysoPA(22:0/0:0); NAD; NADH; PA(22:0/20:3(8Z,11Z,14Z)); Phosphate; TG(22:0/20:3(8Z,11Z,14Z)/20:3(8Z,11Z,14Z)); Water

## Reactions among these elements
1. Dihydroxyacetone phosphate + NADH => Glycerol 3-phosphate + NAD; catalysed by Glycerol-3-phosphate dehydrogenase [NAD(+)], cytoplasmic (GPD1)
2. Docosanoyl-CoA + Glycerol 3-phosphate => Coenzyme A + LysoPA(22:0/0:0); catalysed by Glycerol-3-phosphate acyltransferase (GNPAT)
3. LysoPA(22:0/0:0) + Dihomo-γ-Linolenoyl-CoA => Coenzyme A + PA(22:0/20:3(8Z,11Z,14Z)); catalysed by 1-Acyl-sn-glycerol-3-phosphate acyltransferase
4. PA(22:0/20:3(8Z,11Z,14Z)) + Water => DG(22:0/20:3(8Z,11Z,14Z)/0:0) + Phosphate; catalysed by Phosphatidate phosphatase
5. DG(22:0/20:3(8Z,11Z,14Z)/0:0) + Dihomo-γ-Linolenoyl-CoA => TG(22:0/20:3(8Z,11Z,14Z)/20:3(8Z,11Z,14Z)) + Coenzyme A; catalysed by Diacylglycerol O-acyltransferase